Flavonoid, isoflavonoid, and polyphenol metabolism in Clostridioides difficile M68
Subsystem of AGORA2 Clostridioides difficile M68, a genome-scale metabolic model of Clostridioides difficile M68, version 2.01. It holds 16 reactions and 16 genes.

reaction | equation | compartment | EC | gene rule | PMID
Deoxylimonate A-ring-lactonohydrolase | Deoxylimonate + H2O <=> Deoxylimononic acid D-ring-lactone + H+ | cytosol | - | CDM68_RS08205 or CDM68_RS03170 | -
hydroxycinnamoyl-CoA:anthocyanidin 3,5-diglucoside 5-O-glucoside-6-O-hydroxycinnamoyltransferase | Caffeoyl-CoA + Pelargonidin 3,5-di-beta-D-glucoside <=> CoA + H+ + Pelargonidin 3-glucoside 5-caffeoylglucoside | cytosol | - | CDM68_RS18180 | -
hydroxycinnamoyl-CoA:anthocyanidin 3,5-diglucoside 5-O-glucoside-6-O-hydroxycinnamoyltransferase | Caffeoyl-CoA + Delphinidin 3,5-diglucoside <=> CoA + Delphinidin 3-glucoside 5-caffoyl-glucoside + H+ | cytosol | - | CDM68_RS18180 | -
hydroxycinnamoyl-CoA:anthocyanidin 3,5-diglucoside 5-O-glucoside-6-O-hydroxycinnamoyltransferase | 4-coumaroyl-CoA(4-) + Pelargonidin 3,5-di-beta-D-glucoside <=> Pelargonidin 3-O-beta-D-glucoside 5-O-(6-coumaroyl-beta-D-glucoside) + CoA | cytosol | - | CDM68_RS18180 | -
hydroxycinnamoyl-CoA:anthocyanidin 3,5-diglucoside 5-O-glucoside-6-O-hydroxycinnamoyltransferase | 4-coumaroyl-CoA(4-) + Delphinidin 3,5-diglucoside <=> Delphinidin 3-O-beta-D-glucoside 5-O-(6-coumaroyl-beta-D-glucoside) + CoA | cytosol | - | CDM68_RS18180 | -
hydroxycinnamoyl-CoA:anthocyanidin 3,5-diglucoside 5-O-glucoside-6-O-hydroxycinnamoyltransferase | Caffeoyl-CoA + Cyanin <=> Cyanidin 3-glucoside 5-caffeoylglucoside + CoA + H+ | cytosol | - | CDM68_RS18180 | -
hydroxycinnamoyl-CoA:anthocyanidin 3,5-diglucoside 5-O-glucoside-6-O-hydroxycinnamoyltransferase | 4-coumaroyl-CoA(4-) + Cyanin <=> Cyanidin 3-O-beta-D-glucoside 5-O-(6-coumaroyl-beta-D-glucoside) + CoA | cytosol | - | CDM68_RS18180 | -
S-adenosyl-L-methionine:16-methoxy-2,3-dihydro-3-hydroxytabersonine N-methyltransferase | 16-Methoxy-2,3-dihydro-3-hydroxytabersonine + S-Adenosyl-L-methionine <=> S-Adenosyl-L-homocysteine + Deacetoxyvindoline + H+ | cytosol | - | WP_003432646.1 or CDM68_RS19020 or WP_003429278.1 or CDM68_RS07600 | -
S-Adenosyl-L-methionine:5,7,4-trihydroxyflavone 4-O-methyltransferase | S-Adenosyl-L-methionine + Apigenin <=> Acacetin + S-Adenosyl-L-homocysteine + H+ | cytosol | - | CDM68_RS01075 | -
(R)-mandelate:NAD+ 2-oxidoreductase | NAD+ + (R)-Mandelate <=> Benzoylformate + H+ + NADH | cytosol | - | WP_003428055.1 or CDM68_RS16685 | -
(R)-(+)-Citronellal:NAD+ Oxidoreductase | H2O + NAD+ + (R)-(+)-Citronellal <=> Citronellate + 2 H+ + NADH | cytosol | - | WP_003428055.1 or CDM68_RS16685 | -
(S)-(-)-Citronellal:NAD+ Oxidoreductase | H2O + NAD+ + (S)-3,7-Dimethyloct-6-enal <=> Citronellate + 2 H+ + NADH | cytosol | - | CDM68_RS16685 or WP_003428055.1 | -
thiomorpholine-3-carboxylate:NADP+ 5,6-oxidoreductase | NADP+ + Thiomorpholine 3-carboxylate <=> 3,4-Dehydrothiomorpholine-3-carboxylate + H+ + NADPH | cytosol | - | WP_003430136.1 or WP_003430543.1 or WP_003429226.1 or WP_003427984.1 or WP_003430312.1 | -
thiomorpholine-3-carboxylate:NAD+ 5,6-oxidoreductase | NAD+ + Thiomorpholine 3-carboxylate <=> 3,4-Dehydrothiomorpholine-3-carboxylate + H+ + NADH | cytosol | - | WP_003430136.1 or WP_003430543.1 or WP_003429226.1 or WP_003430312.1 or WP_003427984.1 | -
violaxanthin-neoxanthin isomerase (epoxide-opening) | Violaxanthin <=> Neoxanthin | cytosol | - | CDM68_RS09515 | -
violaxanthin-neoxanthin isomerase (epoxide-opening) | 9-cis-Neoxanthin <=> 9-cis-Violaxanthin | cytosol | - | CDM68_RS09515 | -

Genes: CDM68_RS08205, CDM68_RS03170, CDM68_RS18180, WP_003432646.1, CDM68_RS19020, WP_003429278.1, CDM68_RS07600, WP_003428055.1, CDM68_RS16685, CDM68_RS01075, WP_003430136.1, WP_003430543.1, WP_003429226.1, WP_003427984.1, WP_003430312.1, CDM68_RS09515